Riboflavin metabolism in Listeria monocytogenes serotype 7 str. SLCC2482
Subsystem of Path2Models BMID000000142236, a genome-scale metabolic model of Listeria monocytogenes serotype 7 str. SLCC2482. It holds 5 reactions and 2 genes.
The model assigns no subsystems; reactions are grouped by the KEGG pathway of their KEGG reaction, so a group may be only a fragment of its pathway. Arrows are two-way because the pipeline did not curate directions.

- H(+) + ATP + flavin mononucleotide ⇌ diphosphate(3-) + FAD in the intracellular. ATP:FMN adenylyltransferase (EC 2.7.7.2), encoded by LMOSLCC2482_1381.
- H(+) + flavin mononucleotide + ADP ⇌ riboflavin + ATP in the intracellular. ATP:riboflavin 5'-phosphotransferase (EC 2.7.1.26), encoded by LMOSLCC2482_1381.
- H(+) + CDP + flavin mononucleotide ⇌ riboflavin + CTP(3-) in the intracellular. CTP:riboflavin 5'-phosphotransferase (EC 2.7.1.161), encoded by LMOSLCC2482_1381.
- 2 H(+) + flavin mononucleotide + NADPH ⇌ FMNH2 + NADP(+) in the intracellular. FMNH2:NADP+ oxidoreductase (EC 1.5.1.-, 1.5.1.29, 1.5.1.38, 1.5.1.39), encoded by LMOSLCC2482_2353.
- 2 H(+) + NADH(2-) + flavin mononucleotide ⇌ FMNH2 + NAD(+) in the intracellular. FMNH2:NAD+ oxidoreductase (EC 1.5.1.-, 1.5.1.29, 1.5.1.39, 1.5.1.41, 1.5.1.42), encoded by LMOSLCC2482_2353.